Vitamin D metabolism in Homo sapiens
Subsystem of RPMI_8226 (SysBioChalmers/EnzymeConstrained_humanModels), a genome-scale metabolic model of Homo sapiens. It holds 20 reactions and 4 genes.

1. HMR 2114
   provitamin D3 => vitamin D3  (cytosol)

2. HMR_2115, EC 1.14.13.159
   H+ + NADPH + O2 + vitamin D3 => calcidiol + H2O + NADP+  (cytosol)
   Genes: CYP2R1
   Evidence: PMID 15465040, 7937829

3. HMR_2129, EC 1.14.13.-
   calcidiol + H+ + NADPH + O2 => 23s,25-dihydroxyvitamin D3 + H2O + NADP+  (cytosol)
   Genes: COQ6 or CYP4V2
   Evidence: PMID 11012668

4. HMR_2131, EC 1.14.13.-
   23s,25-dihydroxyvitamin D3 + H+ + NADH + O2 => 23S,25,26-trihydroxyvitamin D3 + H2O + NAD+  (cytosol)
   Genes: COQ6 or CYP4V2
   Evidence: PMID 11012668

5. HMR_2133, EC 1.14.13.-
   23S,25,26-trihydroxyvitamin D3 + O2 => 25-hydroxyvitamin D3-26,23-lactol + H2O2  (cytosol)
   Genes: COQ6 or CYP4V2
   Evidence: PMID 11012668

6. HMR_2135, EC 1.14.13.-
   25-hydroxyvitamin D3-26,23-lactol + O2 => 25-hydroxyvitamin D3-26,23-lactone + H2O2  (cytosol)
   Genes: COQ6 or CYP4V2
   Evidence: PMID 11012668

7. HMR_2137, EC 1.14.13.126
   calcidiol + H+ + NADPH + O2 => (24R)-24,25-dihydroxycalciol + H2O + NADP+  (cytosol)
   Genes: CYP24A1
   Evidence: PMID 12466393, 12485911

8. HMR_2139, EC 1.14.13.126
   (24R)-24,25-dihydroxycalciol + H+ + NADH + O2 => calcitetrol + H2O + NAD+  (cytosol)
   Genes: CYP24A1

9. HMR_2142, EC 1.14.13.-
   calcitetrol + H+ + NADPH + O2 => 24-oxo-1alpha,25-dihydroxyvitamin D3 + 2 H2O + NADP+  (cytosol)
   Genes: COQ6 or CYP4V2

10. HMR_2144, EC 1.14.13.-
   24-oxo-1alpha,25-dihydroxyvitamin D3 + H+ + NADPH + O2 => 24-oxo-1alpha,23,25-trihydroxyvitamin D3 + H2O + NADP+  (cytosol)
   Genes: COQ6 or CYP4V2
   Evidence: PMID 11012668

11. HMR_2130, EC 1.14.13.-
   23s,25-dihydroxyvitamin D3 + H2O + NADP+ <=> calcidiol + H+ + NADPH + O2  (mitochondria)
   Genes: COQ6 or CYP4V2
   Evidence: PMID 11012668

12. HMR_2138, EC 1.14.13.126
   calcidiol + H+ + NADPH + O2 => (24R)-24,25-dihydroxycalciol + H2O + NADP+  (mitochondria)
   Genes: CYP24A1
   Evidence: PMID 12466393, 12485911

13. HMR_2140, EC 1.14.13.126
   (24R)-24,25-dihydroxycalciol + H+ + NADH + O2 => calcitetrol + H2O + NAD+  (mitochondria)
   Genes: CYP24A1

14. HMR_2143, EC 1.14.13.-
   calcitetrol + H+ + NADPH + O2 => 24-oxo-1alpha,25-dihydroxyvitamin D3 + 2 H2O + NADP+  (mitochondria)
   Genes: COQ6 or CYP4V2

15. HMR_2145, EC 1.14.13.-
   24-oxo-1alpha,25-dihydroxyvitamin D3 + H+ + NADPH + O2 => 24-oxo-1alpha,23,25-trihydroxyvitamin D3 + H2O + NADP+  (mitochondria)
   Genes: COQ6 or CYP4V2
   Evidence: PMID 11012668

16. RE1309, EC 3.4.24.16
   (24R)-24,25-dihydroxycalciol + H+ + NADH + O2 => 23S,25,26-trihydroxyvitamin D3 + H2O + NAD+  (mitochondria)
   Genes: CYP24A1
   Evidence: PMID 11012668

17. HMR_2134, EC 1.14.13.-
   23S,25,26-trihydroxyvitamin D3 + O2 => 25-hydroxyvitamin D3-26,23-lactol + H2O2  (mitochondria)
   Genes: COQ6 or CYP4V2
   Evidence: PMID 11012668

18. HMR_2136, EC 1.14.13.-
   25-hydroxyvitamin D3-26,23-lactol + O2 => 25-hydroxyvitamin D3-26,23-lactone + H2O2  (mitochondria)
   Genes: COQ6 or CYP4V2
   Evidence: PMID 11012668

19. HMR_2132, EC 1.14.13.-
   23s,25-dihydroxyvitamin D3 + H+ + NADH + O2 => 23S,25,26-trihydroxyvitamin D3 + H2O + NAD+  (mitochondria)
   Genes: COQ6 or CYP4V2
   Evidence: PMID 11012668

20. HMR_7999, EC 1.14.13.126
   25-hydroxyvitamin D2 + H+ + NADPH + O2 => 24R,25-dihyoxyvitamin D2 + H2O + NADP+  (mitochondria)
   Genes: CYP24A1

Genes: CYP2R1, COQ6, CYP4V2, CYP24A1